One subsystem of Lactobacillus backii strain TMW 1.1991 (Tjmoutinho/Lactobacillus), a genome-scale metabolic model of Loigolactobacillus backii: 4 reactions and 4 genes.
The model file names no subsystems; reactions are grouped by the subsystem or pathway that their identifiers have in BiGG, VMH, KEGG or MetaCyc, so a group may be only a fragment of its pathway.

1. Palmitoyl-CoA:retinol O-acyltransferase, EC 2.3.1.76
   Palmitoyl-CoA + Retinol <-> CoA + Retinol palmitate  (cytosol)
   Genes: 375175_._21_._peg_._1271

2. Acyl-CoA:retinol O-acyltransferase, EC 2.3.1.76
   Retinol + Acyl-CoA <-> CoA + H+ + Retinyl ester  (cytosol)
   Genes: 375175_._21_._peg_._1271

3. Retinol:NAD+ oxidoreductase, EC 1.1.1.1, 1.1.1.105
   NAD + Retinol <-> NADH + H+ + Retinal  (cytosol)
   Genes: 375175_._21_._peg_._1487 or 375175_._21_._peg_._466 or 375175_._21_._peg_._712

4. Palmitoyl-CoA:retinol O-acyltransferase, EC 2.3.1.76
   Palmitoyl-CoA + 11-cis-Retinol <-> CoA + 11-cis-Retinyl palmitate  (cytosol)
   Genes: 375175_._21_._peg_._1271

Subsystem: Retinol metabolism